One subsystem of Path2Models BMID000000140651, a genome-scale metabolic model of Mycoplasma crocodyli (strain ATCC 51981 / MP145): 14 reactions and 9 genes.
The model assigns no subsystems; reactions are grouped by the KEGG pathway of their KEGG reaction, so a group may be only a fragment of its pathway. Arrows are two-way because the pipeline did not curate directions.

1. N-Ribosylnicotinamide:orthophosphate ribosyltransferase, EC 2.4.2.1
   H(+) + nicotinamide + alpha-D-ribose 1-phosphate(2-) ⇌ beta-nicotinamide D-riboside + phosphate  (intracellular)
   Genes: MCRO_0242

2. Nicotinamide ribonucleotide phosphohydrolase, EC 3.1.3.5
   H2O + beta-nicotinamide D-ribonucleotide ⇌ beta-nicotinamide D-riboside + phosphate  (intracellular)
   Genes: MetaCyc_GI47_157_MONOMER

3. Nicotinamide amidohydrolase, EC 3.5.1.19
   H2O + nicotinamide ⇌ NH4(+) + nicotinate  (intracellular)
   Genes: MetaCyc_GI47_23_MONOMER

4. Nicotinate D-ribonucleoside:orthophosphate ribosyltransferase, EC 2.4.2.1
   H(+) + nicotinate + alpha-D-ribose 1-phosphate(2-) ⇌ beta-D-ribosylnicotinate + phosphate  (intracellular)
   Genes: MCRO_0242

5. Nicotinate D-ribonucleotide:diphosphate phosphoribosyltransferase, EC 2.4.2.11
   H(+) + nicotinate + 5-phosphoribosyl diphosphate ⇌ diphosphate(3-) + nicotinate beta-D-ribonucleotide  (intracellular)
   Genes: MCRO_0443 or MetaCyc_GI47_435_MONOMER

6. ATP:nicotinamide-nucleotide adenylyltransferase, EC 2.7.7.1, 2.7.7.18
   H(+) + nicotinate beta-D-ribonucleotide + ATP ⇌ diphosphate(3-) + deamido-NAD(2-)  (intracellular)
   Genes: MCRO_0453 or MetaCyc_GI47_444_MONOMER

7. deamido-NAD+:ammonia ligase (AMP-forming), EC 6.3.1.5, 6.3.5.1
   H(+) + diphosphate(3-) + AMP + NAD(+) ⇌ NH4(+) + ATP + deamido-NAD(2-)  (intracellular)
   Genes: MCRO_0551 or MetaCyc_GI47_540_MONOMER

8. Deamido-NAD+:L-glutamine amido-ligase (AMP-forming), EC 6.3.1.5, 6.3.5.1
   H2O + ATP + deamido-NAD(2-) + L-glutamine zwitterion ⇌ H(+) + diphosphate(3-) + AMP + NAD(+) + L-glutamate  (intracellular)
   Genes: MCRO_0551 or MetaCyc_GI47_540_MONOMER

9. ATP:nicotinamide-nucleotide adenylyltransferase, EC 2.7.7.1, 2.7.7.18
   H(+) + ATP + beta-nicotinamide D-ribonucleotide ⇌ diphosphate(3-) + NAD(+)  (intracellular)
   Genes: MCRO_0453

10. NAD+ phosphohydrolase, EC 3.6.1.22, 3.6.1.9, 6.5.1.2
   H2O + NAD(+) ⇌ 2 H(+) + AMP + beta-nicotinamide D-ribonucleotide  (intracellular)
   Genes: MetaCyc_GI47_157_MONOMER

11. NADP+ 2'-phosphohydrolase, EC 3.1.3.-
   H2O + NADP(+) ⇌ NAD(+) + phosphate  (intracellular)

12. Nicotinate-nucleotide:pyrophosphate phosphoribosyltransferase (carboxylating), EC 2.4.2.19
   2 H(+) + 5-phosphoribosyl diphosphate + quinolinate(2-) ⇌ diphosphate(3-) + CO(2) + nicotinate beta-D-ribonucleotide  (intracellular)

13. L-aspartate:oxygen oxidoreductase, EC 1.4.3.16
   H(+) + hydrogen peroxide + Iminoaspartate ⇌ dioxygen + L-aspartate(1-)  (intracellular)

14. glycerone phosphate:iminosuccinate alkyltransferase (cyclizing), EC 2.5.1.72
   Iminoaspartate + glycerone phosphate ⇌ 2 H2O + quinolinate(2-) + phosphate  (intracellular)

Subsystem: Nicotinate and nicotinamide metabolism